Lactobacillus plantarum strain KP (Tjmoutinho/Lactobacillus): Histidine metabolism
Organism: Lactiplantibacillus plantarum
15 reactions and 15 genes.
The model file names no subsystems; reactions are grouped by the subsystem or pathway that their identifiers have in BiGG, VMH, KEGG or MetaCyc, so a group may be only a fragment of its pathway.

- 2-Oxoglutarate + L-histidinol-phosphate <=> L-Glutamate + imidazole acetol-phosphate in the cytosol. 5-Amino-2-oxopentanoate:2-oxoglutarate aminotransferase (EC 2.6.1.9), encoded by 1590_._287_._peg_._1667.
- L-Glutamate + Formamide => H2O + N-Formimino-L-glutamate in the cytosol. N-Formimino-L-glutamate formiminohydrolase (EC 3.5.3.8), encoded by 1590_._287_._peg_._1533.
- L-Glutamate + 5-Formiminotetrahydrofolate <=> Tetrahydrofolate + N-Formimino-L-glutamate in the cytosol. 5-Formiminotetrahydrofolate:L-glutamate N-formiminotransferase (EC 2.1.2.5), encoded by 1590_._287_._peg_._2456.
- ATP + PRPP => PPi + H+ + Phosphoribosyl-ATP in the cytosol. 1-(5-phospho-D-ribosyl)-ATP:diphosphate phospho-alpha-D-ribosyl-transferase (EC 2.4.2.17), encoded by 1590_._287_._peg_._1658.
- H2O + Phosphoribosyl-ATP => PPi + 2 H+ + Phosphoribosyl-AMP in the cytosol. Phosphoribosyl-ATP pyrophosphohydrolase (EC 3.6.1.31), encoded by 1590_._287_._peg_._1665 and 1590_._287_._peg_._1666.
- H2O + Phosphoribosyl-AMP <=> phosphoribosylformiminoaicar-phosphate in the cytosol. 1-(5-phospho-D-ribosyl)-AMP 1,6-hydrolase (EC 3.5.4.19), encoded by 1590_._287_._peg_._1665 and 1590_._287_._peg_._1666.
- H+ + phosphoribosylformiminoaicar-phosphate <=> phosphoribulosylformimino-AICAR-phosphate in the cytosol. N-(5'-Phospho-D-ribosylformimino)-5-amino-1- (5''-phospho-D-ribosyl)-4-imidazolecarboxamide ketol-isomerase (EC 5.3.1.16), encoded by 1590_._287_._peg_._1663.
- L-Glutamine + phosphoribulosylformimino-AICAR-phosphate => L-Glutamate + 2 H+ + D-erythro-imidazol-glycerol-phosphate + AICAR in the cytosol. Imidazole-glycerol-3-phosphate synthase (EC 2.4.2.-, 4.1.3.-, 4.3.2.10), encoded by 1590_._287_._peg_._1664.
- D-erythro-imidazol-glycerol-phosphate => H2O + imidazole acetol-phosphate in the cytosol. D-erythro-1-(Imidazol-4-yl)glycerol 3-phosphate hydro-lyase (EC 4.2.1.19), encoded by 1590_._287_._peg_._1661 or 1590_._287_._peg_._467.
- H2O + L-histidinol-phosphate => Phosphate + L-Histidinol in the cytosol. L-Histidinol-phosphate phosphohydrolase (EC 3.1.3.15), encoded by 1590_._287_._peg_._1657.
- NAD + L-Histidinol <=> NADH + H+ + L-Histidinal in the cytosol. L-Histidinol:NAD+ oxidoreductase (EC 1.1.1.23), encoded by 1590_._287_._peg_._1660 or 1590_._287_._peg_._1660.
- H2O + NAD + L-Histidinal => NADH + 2 H+ + L-Histidine in the cytosol. L-Histidinal:NAD+ oxidoreductase (EC 1.1.1.23), encoded by 1590_._287_._peg_._1660 or 1590_._287_._peg_._1660.
- H2O + Anserine <=> beta-Alanine + 1-Methylhistidine in the cytosol. beta-Alanyl-N(pai)-methyl-L-histidine hydrolase (EC 3.4.13.20, 3.4.13.5), encoded by 1590_._287_._peg_._2036.
- H2O + N-Formyl-L-aspartate <=> L-Aspartate + Formate in the cytosol. N-Formyl-L-aspartate amidohydrolase (EC 3.5.1.15, 3.5.1.8), encoded by 1590_._287_._peg_._1618.
- H2O + NAD + Imidazole acetaldehyde => NADH + 2 H+ + 4-Imidazoleacetate in the cytosol. Imidazole acetaldehyde:NAD+ oxidoreductase (EC 1.2.1.3), encoded by 1590_._287_._peg_._647.

Genes: 1590_._287_._peg_._1667, 1590_._287_._peg_._1658, 1590_._287_._peg_._1657, 1590_._287_._peg_._1660, 1590_._287_._peg_._1665, 1590_._287_._peg_._1666, 1590_._287_._peg_._2036, 1590_._287_._peg_._1663, 1590_._287_._peg_._1618, 1590_._287_._peg_._1664, 1590_._287_._peg_._647, 1590_._287_._peg_._1533, 1590_._287_._peg_._1661, 1590_._287_._peg_._467, 1590_._287_._peg_._2456